mycolate biosynthesis in an organism or community that the file does not name
Subsystem of Scybalousia_sp900543675_corn_gapFilled_adapted (ParkinsonLab/Chicken_microbiome), a genome-scale metabolic model of an organism or community that the file does not name. It holds 28 reactions and 1 gene.
The model file names no subsystems; reactions are grouped by the subsystem or pathway that their identifiers have in BiGG, VMH, KEGG or MetaCyc, so a group may be only a fragment of its pathway.

1. Butyryl-[acyl-carrier protein]:malonyl-CoA C-acyltransferase(decarboxylating, oxoacyl- and enoyl-reducing) (rxn05322_c0), EC 2.3.1.85, 2.3.1.86
   H+ + NADH + But-2-enoyl-[acyl-carrier protein] => NAD + Butyryl-ACP  (cytosol)
   Genes: k141_481_7961_8797
   KEGG R04429; MetaNetX MNXR108883

2. butyryl-[acyl-carrier protein]:malonyl-[acyl-carrier-protein] C-acyltransferase (decarboxylating) (rxn05346_c0), EC 2.3.1.85, 2.3.1.86
   H+ + Butyryl-ACP + Malonyl-acyl-carrierprotein- => CO2 + 3-Oxohexanoyl-[acp] + ACP  (cytosol)
   Genes: k141_481_7961_8797
   KEGG R04952; MetaNetX MNXR109245

3. (3R)-3-Hydroxyhexanoyl-[acyl-carrier-protein]:NADP+ oxidoreductase (rxn05337_c0), EC 2.3.1.85, 2.3.1.86
   NADP + D-3-Hydroxyhexanoyl-[acp] <=> H+ + NADPH + 3-Oxohexanoyl-[acp]  (cytosol)
   Genes: k141_481_7961_8797
   KEGG R04953; MetaNetX MNXR94952

4. acetyl-CoA:[acyl-carrier-protein] S-acetyltransferase (rxn05349_c0), EC 2.3.1.85, 2.3.1.86
   Acetyl-CoA + ACP <=> CoA + Acetyl-ACP  (cytosol)
   Genes: k141_481_7961_8797
   KEGG R01624; MetaNetX MNXR95376

5. Acyl-[acyl-carrier-protein]:malonyl-[acyl-carrier-protein] C-acyltransferase (decarboxylating) (rxn05347_c0), EC 2.3.1.85, 2.3.1.86
   H+ + Malonyl-acyl-carrierprotein- + Acetyl-ACP => CO2 + Acetoacetyl-ACP + ACP  (cytosol)
   Genes: k141_481_7961_8797
   KEGG R04355; MetaNetX MNXR100912

6. (3R)-3-Hydroxybutanoyl-[acyl-carrier protein]:NADP+ oxidoreductase (rxn05339_c0), EC 2.3.1.85, 2.3.1.86
   NADP + (R)-3-Hydroxybutanoyl-[acyl-carrier protein] <=> H+ + NADPH + Acetoacetyl-ACP  (cytosol)
   Genes: k141_481_7961_8797
   KEGG R04533; MetaNetX MNXR94951

7. Malonyl-CoA:[acyl-carrier-protein] S-malonyltransferase (rxn05465_c0), EC 2.3.1.85, 2.3.1.86
   ACP + Malonyl-CoA => CoA + Malonyl-acyl-carrierprotein-  (cytosol)
   Genes: k141_481_7961_8797
   KEGG R01626; MetaNetX MNXR101421

8. Octanoyl-[acyl-carrier protein]:malonyl-[acyl-carrier-protein] C-acyltransferase (decarboxylating) (rxn05343_c0), EC 2.3.1.85, 2.3.1.86
   H+ + Octanoyl-ACP + Malonyl-acyl-carrierprotein- => CO2 + 3-oxodecanoyl-acp + ACP  (cytosol)
   Genes: k141_481_7961_8797
   KEGG R04960; MetaNetX MNXR109251

9. (3R)-3-Hydroxydecanoyl-[acyl-carrier-protein]:NADP+ oxidoreductase (rxn05338_c0), EC 2.3.1.85, 2.3.1.86
   H+ + NADPH + 3-oxodecanoyl-acp => NADP + (R)-3-Hydroxydecanoyl-[acyl-carrier protein]  (cytosol)
   Genes: k141_481_7961_8797
   KEGG R04534; MetaNetX MNXR94941

10. (3R)-3-Hydroxybutanoyl-[acyl-carrier-protein] hydro-lyase (rxn05333_c0), EC 2.3.1.85, 2.3.1.86
   (R)-3-Hydroxydecanoyl-[acyl-carrier protein] <=> H2O + (2E)-Decenoyl-[acp]  (cytosol)
   Genes: k141_481_7961_8797
   KEGG R04535; MetaNetX MNXR94876

11. Decanoyl-[acyl-carrier protein]:malonyl-CoA C-acyltransferase(decarboxylating, oxoacyl- and enoyl-reducing) (rxn05327_c0), EC 2.3.1.85, 2.3.1.86
   H+ + NADH + (2E)-Decenoyl-[acp] => NAD + Decanoyl-ACP  (cytosol)
   Genes: k141_481_7961_8797
   KEGG R04961; MetaNetX MNXR109252

12. Decanoyl-[acyl-carrier protein]:malonyl-[acyl-carrier-protein] C-acyltransferase (decarboxylating) (rxn05348_c0), EC 2.3.1.85, 2.3.1.86
   H+ + Decanoyl-ACP + Malonyl-acyl-carrierprotein- => CO2 + 3-oxododecanoyl-acp + ACP  (cytosol)
   Genes: k141_481_7961_8797
   KEGG R04963; MetaNetX MNXR109254

13. (3R)-3-Hydroxydodecanoyl-[acyl-carrier-protein]:NADP+ oxidoreductase (rxn05340_c0), EC 2.3.1.85, 2.3.1.86
   NADP + D-3-Hydroxydodecanoyl-[acp] <=> H+ + NADPH + 3-oxododecanoyl-acp  (cytosol)
   Genes: k141_481_7961_8797
   KEGG R04964; MetaNetX MNXR94942

14. Tetradecanoyl-[acyl-carrier protein]:malonyl-[acyl-carrier-protein] C-acyltransferase (decarboxylating) (rxn05344_c0), EC 2.3.1.85, 2.3.1.86
   H+ + Myristoyl-ACP + Malonyl-acyl-carrierprotein- => CO2 + 3-oxohexadecanoyl-acp + ACP  (cytosol)
   Genes: k141_481_7961_8797
   KEGG R04968; MetaNetX MNXR109257

15. (3R)-3-Hydroxypalmitoyl-[acyl-carrier-protein]:NADP+ oxidoreductase (rxn05336_c0), EC 2.3.1.85, 2.3.1.86
   NADP + R-3-hydroxypalmitoyl-acyl-carrierprotein- <=> H+ + NADPH + 3-oxohexadecanoyl-acp  (cytosol)
   Genes: k141_481_7961_8797
   KEGG R04543; MetaNetX MNXR94946

16. dodecanoyl-[acyl-carrier-protein]:malonyl-[acyl-carrier-protein] C-acyltransferase (decarboxylating) (rxn05345_c0), EC 2.3.1.85, 2.3.1.86
   H+ + Dodecanoyl-ACP + Malonyl-acyl-carrierprotein- => CO2 + 3-oxotetradecanoyl-acp + ACP  (cytosol)
   Genes: k141_481_7961_8797
   KEGG R04726; MetaNetX MNXR109082

17. (3R)-3-Hydroxytetradecanoyl-[acyl-carrier-protein]:NADP+ oxidoreductase (rxn05342_c0), EC 2.3.1.85, 2.3.1.86
   NADP + HMA <=> H+ + NADPH + 3-oxotetradecanoyl-acp  (cytosol)
   Genes: k141_481_7961_8797
   KEGG R04566; MetaNetX MNXR94944

18. hexanoyl-[acyl-carrier protein]:malonyl-[acyl-carrier-protein] C-acyltransferase (decarboxylating) (rxn05350_c0), EC 2.3.1.85, 2.3.1.86
   H+ + Hexanoyl-ACP + Malonyl-acyl-carrierprotein- => CO2 + 3-oxooctanoyl-acp + ACP  (cytosol)
   Genes: k141_481_7961_8797
   KEGG R04957; MetaNetX MNXR109248

19. (3R)-3-Hydroxyoctanoyl-[acyl-carrier-protein]:NADP+ oxidoreductase (rxn05341_c0), EC 2.3.1.85, 2.3.1.86
   NADP + (R)-3-Hydroxyoctanoyl-[acyl-carrier protein] <=> H+ + NADPH + 3-oxooctanoyl-acp  (cytosol)
   Genes: k141_481_7961_8797
   KEGG R04536; MetaNetX MNXR94953

20. Dodecanoyl-[acyl-carrier protein]:malonyl-CoA C-acyltransferase(decarboxylating, oxoacyl- and enoyl-reducing) (rxn05324_c0), EC 2.3.1.85, 2.3.1.86
   H+ + NADH + (2E)-Dodecenoyl-[acp] => NAD + Dodecanoyl-ACP  (cytosol)
   Genes: k141_481_7961_8797
   KEGG R04724; MetaNetX MNXR109080

21. (3R)-3-Hydroxybutanoyl-[acyl-carrier-protein] hydro-lyase (rxn05330_c0), EC 2.3.1.85, 2.3.1.86
   D-3-Hydroxyhexanoyl-[acp] <=> H2O + (2E)-Hexenoyl-[acp]  (cytosol)
   Genes: k141_481_7961_8797
   KEGG R04954; MetaNetX MNXR94887

22. Hexanoyl-[acyl-carrier protein]:malonyl-CoA C-acyltransferase(decarboxylating, oxoacyl- and enoyl-reducing) (rxn05326_c0), EC 2.3.1.85, 2.3.1.86
   H+ + NADH + (2E)-Hexenoyl-[acp] => NAD + Hexanoyl-ACP  (cytosol)
   Genes: k141_481_7961_8797
   KEGG R04955; MetaNetX MNXR109246

23. (3R)-3-Hydroxypalmitoyl-[acyl-carrier-protein] hydro-lyase (rxn05332_c0), EC 2.3.1.85, 2.3.1.86
   R-3-hydroxypalmitoyl-acyl-carrierprotein- <=> H2O + (2E)-Hexadecenoyl-[acp]  (cytosol)
   Genes: k141_481_7961_8797
   KEGG R04544; MetaNetX MNXR94881

24. Hexadecanoyl-[acyl-carrier protein]:malonyl-CoA C-acyltransferase(decarboxylating, oxoacyl- and enoyl-reducing) (rxn05328_c0), EC 2.3.1.85, 2.3.1.86
   H+ + NADH + (2E)-Hexadecenoyl-[acp] => NAD + hexadecanoyl-acp  (cytosol)
   Genes: k141_481_7961_8797
   KEGG R04969; MetaNetX MNXR109258

25. (3R)-3-Hydroxybutanoyl-[acyl-carrier-protein] hydro-lyase (rxn05334_c0), EC 2.3.1.85, 2.3.1.86
   (R)-3-Hydroxyoctanoyl-[acyl-carrier protein] => H2O + (2E)-Octenoyl-[acp]  (cytosol)
   Genes: k141_481_7961_8797
   KEGG R04537; MetaNetX MNXR94888

26. Octanoyl-[acyl-carrier protein]:malonyl-CoA C-acyltransferase(decarboxylating, oxoacyl- and enoyl-reducing) (rxn05325_c0), EC 2.3.1.85, 2.3.1.86
   H+ + NADH + (2E)-Octenoyl-[acp] => NAD + Octanoyl-ACP  (cytosol)
   Genes: k141_481_7961_8797
   KEGG R04958; MetaNetX MNXR109249

27. (3R)-3-Hydroxypalmitoyl-[acyl-carrier-protein] hydro-lyase (rxn05335_c0), EC 2.3.1.85, 2.3.1.86
   HMA <=> H2O + (2E)-Tetradecenoyl-[acp]  (cytosol)
   Genes: k141_481_7961_8797
   KEGG R04568; MetaNetX MNXR94879

28. Tetradecanoyl-[acyl-carrier protein]:malonyl-CoA C-acyltransferase(decarboxylating, oxoacyl- and enoyl-reducing) (rxn05323_c0), EC 2.3.1.85, 2.3.1.86
   H+ + NADH + (2E)-Tetradecenoyl-[acp] => NAD + Myristoyl-ACP  (cytosol)
   Genes: k141_481_7961_8797
   KEGG R04966; MetaNetX MNXR109255